Bisphenol degradation in Geobacillus sp. (strain Y412MC10)
Subsystem of Path2Models BMID000000141265, a genome-scale metabolic model of Geobacillus sp. (strain Y412MC10). It holds 5 reactions and 2 genes.
The model assigns no subsystems; reactions are grouped by the KEGG pathway of their KEGG reaction, so a group may be only a fragment of its pathway. Arrows are two-way because the pipeline did not curate directions.

1. R09102 (MNXR18597_i), EC 1.14.-.-
   Bis(4-hydroxyphenyl)methane <-> Bis(4-hydroxyphenyl)methanol  (intracellular)
   Genes: GYMC10_2940
   KEGG R09102

2. R09104 (MNXR18599_i), EC 1.14.-.-
   4,4'-Dihydroxybenzophenone <-> 4-Hydroxyphenyl-4-hydroxybenzoate  (intracellular)
   Genes: GYMC10_2940
   KEGG R09104

3. R06883 (MNXR16964_i), EC 1.14.-.-
   H2O + 1,2-bis(4-hydroxyphenyl)propan-2-ol + NAD(+) <-> H(+) + NADH(2-) + bisphenol A + dioxygen  (intracellular)
   Genes: GYMC10_2940
   KEGG R06883

4. R06888 (MNXR16969_i), EC 1.14.-.-
   H2O + 2,3-Bis(4-hydroxyphenyl)-1,2-propanediol + NAD(+) <-> H(+) + NADH(2-) + 2,2-bis(4-hydroxyphenyl)-1-propanol + dioxygen  (intracellular)
   Genes: GYMC10_2940
   KEGG R06888

5. R06891 (MNXR16972_i), EC 1.1.1.-
   H(+) + NADH(2-) + 4'-hydroxyacetophenone <-> 4-(1-hydroxyethyl)phenol + NAD(+)  (intracellular)
   Genes: GYMC10_1619
   KEGG R06891